Pathway: Metabolic pathways - Candidatus Vallotia laricis (part 3 of 3)
KEGG pathway vla01100
Organism: Candidatus Vallotia laricis (Prokaryotes > Bacteria > Betaproteobacteria > Vallotiella)
Projected from a reference pathway through KEGG orthologs, so not all of it need apply to this organism.

Further reactions
* 5'-Methylthioadenosine <=> S-Methyl-5-thio-D-ribose 1-phosphate. 5'-Methylthioadenosine + Orthophosphate <=> Adenine + S-Methyl-5-thio-D-ribose 1-phosphate (R01402, EC 2.4.2.28). Catalysed by purine-nucleoside/S-methyl-5'-thioadenosine phosphorylase / adenosine deaminase: yfiH (GKR41_00472).
* 4-Methylthio-2-oxobutanoic acid <=> L-Methionine. 4-Methylthio-2-oxobutanoic acid + L-Glutamate <=> L-Methionine + 2-Oxoglutarate (R07396, EC 2.6.1.57). Catalysed by aromatic-amino-acid transaminase: GKR41_p00009.
* L-Glutamate <=> L-Glutamyl-tRNA(Glu). tRNA(Glu) + L-Glutamate + ATP <=> L-Glutamyl-tRNA(Glu) + Diphosphate + AMP (R05578, EC 6.1.1.17). Catalysed by glutamyl-tRNA synthetase: gltX (GKR41_00501).
* 2-Phosphoglycolate <=> Glycolate. 2-Phosphoglycolate + H2O <=> Glycolate + Orthophosphate (R01334, EC 3.1.3.18). Catalysed by phosphoglycolate phosphatase: ppaX (GKR41_00582).
* Glycine <=> Ammonia. Glycine + Tetrahydrofolate + NAD+ <=> 5,10-Methylenetetrahydrofolate + Ammonia + CO2 + NADH + H+ (R01221, EC 1.4.1.27). Catalysed by dihydrolipoyl dehydrogenase: lpdA, lpdG.
* Guanosine <=> alpha-D-Ribose 1-phosphate. Guanosine + Orthophosphate <=> Guanine + alpha-D-Ribose 1-phosphate (R02147, EC 2.4.2.1). Catalysed by purine-nucleoside/S-methyl-5'-thioadenosine phosphorylase / adenosine deaminase: yfiH.
* Thiamin monophosphate <=> Thiamin diphosphate. ATP + Thiamin monophosphate <=> ADP + Thiamin diphosphate (R00617, EC 2.7.4.16). Catalysed by thiamine-monophosphate kinase: thiL (GKR41_00171).
* L-Homocysteine <=> L-Methionine. 5-Methyltetrahydropteroyltri-L-glutamate + L-Homocysteine <=> Tetrahydropteroyltri-L-glutamate + L-Methionine (R04405, EC 2.1.1.14). Catalysed by 5-methyltetrahydropteroyltriglutamate--homocysteine methyltransferase: metE (GKR41_00006).
* Nicotinate D-ribonucleotide <=> Deamino-NAD+. ATP + Nicotinate D-ribonucleotide <=> Diphosphate + Deamino-NAD+ (R03005, EC 2.7.7.18). Catalysed by nicotinate-nucleotide adenylyltransferase: nadD (GKR41_00280).
* Deamino-NAD+ <=> NAD+. ATP + Deamino-NAD+ + L-Glutamine + H2O <=> AMP + Diphosphate + NAD+ + L-Glutamate (R00257, EC 6.3.5.1). Catalysed by NAD+ synthase (glutamine-hydrolysing): nadE (GKR41_00258).
* (Z)-But-2-ene-1,2,3-tricarboxylate <=> (2S,3R)-3-Hydroxybutane-1,2,3-tricarboxylate. (2S,3R)-3-Hydroxybutane-1,2,3-tricarboxylate <=> (Z)-But-2-ene-1,2,3-tricarboxylate + H2O (R04425, EC 4.2.1.99). Catalysed by aconitate hydratase A / 2-methylisocitrate dehydratase: acnA.
* L-Leucine <=> 4-Methyl-2-oxopentanoate. L-Leucine + 2-Oxoglutarate <=> 4-Methyl-2-oxopentanoate + L-Glutamate (R01090, EC 2.6.1.42). Catalysed by branched-chain amino acid aminotransferase: ilvE.
* D-Mannose 6-phosphate <=> D-Mannose 1-phosphate (R01818, EC 5.4.2.8). Catalysed by phosphomannomutase / phosphoglucomutase: algC.
* Anthraniloyl-CoA <=> 2-Methylquinolin-4-ol. Anthraniloyl-CoA + 2 Malonyl-CoA <=> 2-Methylquinolin-4-ol + 3 CO2 + 3 CoA (R12049, EC 2.3.1.-). Catalysed by acyl carrier protein: acpP (GKR41_00575).
* Indoleglycerol phosphate <=> Indole. Indoleglycerol phosphate <=> Indole + D-Glyceraldehyde 3-phosphate (R02340, EC 4.2.1.20). Catalysed by tryptophan synthase alpha chain: trpA; tryptophan synthase beta chain: trpB.
* 5,10-Methylenetetrahydrofolate <=> 5-Methyltetrahydrofolate. 5-Methyltetrahydrofolate + NAD+ <=> 5,10-Methylenetetrahydrofolate + NADH + H+ (R07168, EC 1.5.1.54). Catalysed by methylenetetrahydrofolate reductase (NADH): metF (GKR41_00755).
* Adenosine <=> Inosine. Adenosine + H2O <=> Inosine + Ammonia (R01560, EC 3.5.4.4). Catalysed by purine-nucleoside/S-methyl-5'-thioadenosine phosphorylase / adenosine deaminase: yfiH.
* Inosine <=> Hypoxanthine. Inosine + Orthophosphate <=> Hypoxanthine + alpha-D-Ribose 1-phosphate (R01863, EC 2.4.2.1). Catalysed by purine-nucleoside/S-methyl-5'-thioadenosine phosphorylase / adenosine deaminase: yfiH.
* Thiamin monophosphate <=> Thiamine. Thiamin monophosphate + H2O <=> Thiamine + Orthophosphate (R02135, EC 3.1.3.100). Catalysed by ribosome biogenesis GTPase / thiamine phosphate phosphatase: rsgA (GKR41_00594).
* (2R)-3-Sulfolactate <=> 3-Sulfopyruvate. (2R)-3-Sulfolactate + NAD+ <=> 3-Sulfopyruvate + NADH + H+ (R07136, EC 1.1.1.37). Catalysed by malate dehydrogenase: mdh.
* L-Tyrosine <=> 3-(4-Hydroxyphenyl)pyruvate. L-Tyrosine + 2-Oxoglutarate <=> 3-(4-Hydroxyphenyl)pyruvate + L-Glutamate (R00734, EC 2.6.1.57, 2.6.1.9). Catalysed by histidinol-phosphate aminotransferase: hisC2; aromatic-amino-acid transaminase: GKR41_p00009.
* 8-Amino-7-(carboxyamino)nonanoate <=> Dethiobiotin. 8-Amino-7-(carboxyamino)nonanoate + ATP <=> Dethiobiotin + ADP + Orthophosphate (R12934, EC 6.3.3.3). Catalysed by dethiobiotin synthetase: bioD1.
* 1D-myo-Inositol 3-phosphate <=> myo-Inositol. 1D-myo-Inositol 3-phosphate + H2O <=> myo-Inositol + Orthophosphate (R01187, EC 3.1.3.25). Catalysed by myo-inositol-1(or 4)-monophosphatase: suhB (GKR41_00372).
* L-Arginine <=> Agmatine. L-Arginine <=> Agmatine + CO2 (R00566, EC 4.1.1.19). Catalysed by arginine decarboxylase: adiA (GKR41_00255).
* (S)-Malate <=> Pyruvate + CO2. (S)-Malate + NADP+ <=> Pyruvate + CO2 + NADPH + H+ (R00216, EC 1.1.1.40). Catalysed by malate dehydrogenase (oxaloacetate-decarboxylating)(NADP+): maeB (GKR41_00172).
* Dihydrolipoylprotein <=> Lipoylprotein. Dihydrolipoylprotein + NAD+ <=> Lipoylprotein + NADH + H+ (R03815, EC 1.8.1.4). Catalysed by dihydrolipoyl dehydrogenase: lpdA, lpdG.
* 1-Acyl-sn-glycerol 3-phosphate <=> Phosphatidate. Phosphatidate + CoA <=> 1-Acyl-sn-glycerol 3-phosphate + Acyl-CoA (R02241, EC 2.3.1.51). Catalysed by 1-acyl-sn-glycerol-3-phosphate acyltransferase: GKR41_00678.
* (S)-1-Pyrroline-5-carboxylate <=> L-Proline. L-Proline + NAD+ <=> (S)-1-Pyrroline-5-carboxylate + NADH + H+ (R01248, EC 1.5.1.2). Catalysed by pyrroline-5-carboxylate reductase: proC.
* 3-Phospho-D-glycerate <=> 3-Phosphonooxypyruvate. 3-Phospho-D-glycerate + NAD+ <=> 3-Phosphonooxypyruvate + NADH + H+ (R01513, EC 1.1.1.95). Catalysed by D-3-phosphoglycerate dehydrogenase / 2-oxoglutarate reductase: ghrB (GKR41_00788).
* Phenylpyruvate <=> L-Phenylalanine. L-Phenylalanine + 2-Oxoglutarate <=> Phenylpyruvate + L-Glutamate (R00694, EC 2.6.1.57, 2.6.1.9). Catalysed by histidinol-phosphate aminotransferase: hisC2; aromatic-amino-acid transaminase: GKR41_p00009.
* Prephenate <=> L-Arogenate. Oxaloacetate + L-Arogenate <=> L-Aspartate + Prephenate (R01731, EC 2.6.1.57). Catalysed by aromatic-amino-acid transaminase: GKR41_p00009.
* D-Glucose 1-phosphate <=> D-Glucose 6-phosphate (R08639, EC 5.4.2.2). Catalysed by phosphomannomutase / phosphoglucomutase: algC.
* Ubiquinone + NADH + H+ => Ubiquinol + NAD+. Ubiquinone + NADH + H+ + 4 H+ <=> Ubiquinol + NAD+ + 4 H+ (R11945, EC 7.1.1.2). Catalysed by NADH-quinone oxidoreductase subunit A: ndhC (GKR41_00297); NADH-quinone oxidoreductase subunit B: nuoB (GKR41_00298); NADH-quinone oxidoreductase subunit C: ndhJ (GKR41_00299); NADH-quinone oxidoreductase subunit D: nuoD (GKR41_00300); NADH-quinone oxidoreductase subunit E: nqo2 (GKR41_00301); NADH-quinone oxidoreductase subunit F: nuoF (GKR41_00302); NADH-quinone oxidoreductase subunit G: nqo3 (GKR41_00303); NADH-quinone oxidoreductase subunit H: nuoH (GKR41_00304); NADH-quinone oxidoreductase subunit I: nuoI (GKR41_00305); NADH-quinone oxidoreductase subunit J: nuoJ (GKR41_00306); NADH-quinone oxidoreductase subunit K: GKR41_00307; NADH-quinone oxidoreductase subunit L: nuoL (GKR41_00308); NADH-quinone oxidoreductase subunit M: nuoM (GKR41_00309); NADH-quinone oxidoreductase subunit N: ndhB (GKR41_00310).
* D-Ribose 5-phosphate <=> 5-Phospho-alpha-D-ribose 1-diphosphate. ATP + D-Ribose 5-phosphate <=> AMP + 5-Phospho-alpha-D-ribose 1-diphosphate (R01049, EC 2.7.6.1). Catalysed by ribose-phosphate pyrophosphokinase: prs (GKR41_00709).
* 2-Oxoadipate <=> Glutaryl-CoA. 2-Oxoadipate + CoA + NAD+ <=> Glutaryl-CoA + CO2 + NADH + H+ (R01933, EC 1.2.1.-). Catalysed by dihydrolipoyl dehydrogenase: lpdA, lpdG; 2-oxoglutarate dehydrogenase E2 component (dihydrolipoamide succinyltransferase): sucB.
* Malonyl-[acyl-carrier protein] + Hexadecanoyl-[acp] <=> 3-Oxostearoyl-[acp]. Hexadecanoyl-[acp] + Malonyl-[acyl-carrier protein] <=> 3-Oxostearoyl-[acp] + Acyl-carrier protein + CO2 (R07762, EC 2.3.1.179). Catalysed by 3-oxoacyl-[acyl-carrier-protein] synthase II: fabF.
* 3-Oxostearoyl-[acp] <=> (3R)-3-Hydroxyoctadecanoyl-[acyl-carrier protein]. 3-Oxostearoyl-[acp] + NADPH + H+ <=> (3R)-3-Hydroxyoctadecanoyl-[acyl-carrier protein] + NADP+ (R07763, EC 1.1.1.100). Catalysed by 3-oxoacyl-[acyl-carrier protein] reductase: fabG.
* (3R)-3-Hydroxyoctadecanoyl-[acyl-carrier protein] <=> (2E)-Octadecenoyl-[acp]. (3R)-3-Hydroxyoctadecanoyl-[acyl-carrier protein] <=> (2E)-Octadecenoyl-[acp] + H2O (R07764, EC 2.3.1.-, 4.2.1.-). Catalysed by 3-hydroxyacyl-[acyl-carrier-protein] dehydratase: fabZ.
* (2E)-Octadecenoyl-[acp] <=> Octadecanoyl-[acyl-carrier protein]. (2E)-Octadecenoyl-[acp] + NADH + H+ <=> Octadecanoyl-[acyl-carrier protein] + NAD+ (R07765, EC 1.3.1.9). Catalysed by enoyl-[acyl-carrier protein] reductase I: fabI.
* CoA <=> Acyl-carrier protein. CoA + Apo-[acyl-carrier protein] <=> Adenosine 3',5'-bisphosphate + Acyl-carrier protein (R01625, EC 2.7.8.-). Catalysed by 4'-phosphopantetheinyl transferase: GKR41_p00018.
* L-Glutamate <=> L-Glutamine. L-Glutamine + H2O <=> L-Glutamate + Ammonia (R00256, EC 6.3.5.5). Catalysed by carbamoyl-phosphate synthase large subunit: carB; carbamoyl-phosphate synthase small subunit: carA.
* L-Glutamate <=> D-Glutamate (R00260, EC 5.1.1.3). Catalysed by glutamate racemase: murI (GKR41_00379).
* 2-Oxoglutarate <=> L-Glutamate. L-Glutamate + NAD+ + H2O <=> 2-Oxoglutarate + Ammonia + NADH + H+ (R00243, EC 1.4.1.3). Catalysed by glutamate dehydrogenase (NAD(P)+): gdhA.
* Pyruvate <=> Acetyl-CoA. Pyruvate + CoA + NAD+ <=> Acetyl-CoA + CO2 + NADH + H+ (R00209, EC 1.2.1.104). Catalysed by pyruvate dehydrogenase E1 component: aceE (GKR41_00345); dihydrolipoyl dehydrogenase: lpdA, lpdG.
* D-Alanine <=> D-Alanyl-D-alanine. ATP + 2 D-Alanine <=> ADP + Orthophosphate + D-Alanyl-D-alanine (R01150, EC 6.3.2.4). Catalysed by D-alanine-D-alanine ligase: ddl (GKR41_00136).
* L-Cysteine + [Enzyme]-cysteine <=> [Enzyme]-S-sulfanylcysteine. [Enzyme]-cysteine + L-Cysteine <=> [Enzyme]-S-sulfanylcysteine + L-Alanine (R07460, EC 2.8.1.7). Catalysed by cysteine desulfurase: iscS (GKR41_00350).
* Phosphoenolpyruvate <=> Pyruvate. Nucleoside triphosphate + Pyruvate <=> NDP + Phosphoenolpyruvate (R02320, EC 2.7.1.40). Catalysed by pyruvate kinase: pykA.
* 2-Oxoglutarate <=> Succinyl-CoA. 2-Oxoglutarate + CoA + NAD+ <=> Succinyl-CoA + CO2 + NADH + H+ (R08549, EC 1.2.1.105). Catalysed by 2-oxoglutarate dehydrogenase E1 component: sucA; dihydrolipoyl dehydrogenase: lpdA, lpdG; 2-oxoglutarate dehydrogenase E2 component (dihydrolipoamide succinyltransferase): sucB.
* Itaconate <=> Itaconyl-CoA. ATP + Itaconate + CoA <=> ADP + Orthophosphate + Itaconyl-CoA (R02404, EC 6.2.1.5). Catalysed by succinyl-CoA synthetase alpha subunit: sucD; succinyl-CoA synthetase beta subunit: sucC.
* GDP <=> GTP. GTP + Pyruvate <=> GDP + Phosphoenolpyruvate (R00430, EC 2.7.1.40). Catalysed by pyruvate kinase: pykA.
* Dihydrofolate <=> Folate. Dihydrofolate + NAD+ <=> Folate + NADH + H+ (R02235, EC 1.5.1.3). Catalysed by dihydrofolate reductase: dfrA.
* Folate <=> Tetrahydrofolate. Tetrahydrofolate + 2 NAD+ <=> Folate + 2 NADH + 2 H+ (R00937, EC 1.5.1.3). Catalysed by dihydrofolate reductase: dfrA.
* Folinic acid <=> 5,10-Methenyltetrahydrofolate. ATP + Folinic acid + H+ <=> ADP + Orthophosphate + 5,10-Methenyltetrahydrofolate (R02301, EC 6.3.3.2). Catalysed by 5-formyltetrahydrofolate cyclo-ligase: GKR41_00754.
* Tetrahydrofolate <=> 10-Formyltetrahydrofolate. L-Methionyl-tRNA + 10-Formyltetrahydrofolate <=> Tetrahydrofolate + N-Formylmethionyl-tRNA (R03940, EC 2.1.2.9). Catalysed by methionyl-tRNA formyltransferase: fmt (GKR41_00781).
* Tetrahydrofolate <=> 5,10-Methenyltetrahydrofolate. 5'-Phosphoribosylglycinamide + 5,10-Methenyltetrahydrofolate + H2O <=> 5'-Phosphoribosyl-N-formylglycinamide + Tetrahydrofolate (R04326, EC 2.1.2.2). Catalysed by phosphoribosylglycinamide formyltransferase 1: purN.
* Folate <=> Tetrahydrofolate. Tetrahydrofolate + 2 NADP+ <=> Folate + 2 NADPH + 2 H+ (R00940, EC 1.5.1.3). Catalysed by dihydrofolate reductase: dfrA.
* Dihydrofolate <=> Folate. Dihydrofolate + NADP+ <=> Folate + NADPH + H+ (R02236, EC 1.5.1.3). Catalysed by dihydrofolate reductase: dfrA.
* P1,P4-Bis(5'-adenosyl)tetraphosphate <=> ADP. P1,P4-Bis(5'-adenosyl)tetraphosphate + H2O <=> 2 ADP (R00125, EC 3.6.1.41). Catalysed by bis(5'-nucleosyl)-tetraphosphatase (symmetrical): apaH (GKR41_00640).
* AMP <=> Adenosine. ATP + Adenosine <=> ADP + AMP (R00185, EC 2.7.1.20). Catalysed by adenosine kinase: adoK (GKR41_00163).
* Adenosine <=> Adenine. Adenosine + Orthophosphate <=> Adenine + alpha-D-Ribose 1-phosphate (R01561, EC 2.4.2.1). Catalysed by purine-nucleoside/S-methyl-5'-thioadenosine phosphorylase / adenosine deaminase: yfiH.
* dATP <=> dADP. dATP + Pyruvate <=> dADP + Phosphoenolpyruvate (R01138, EC 2.7.1.40). Catalysed by pyruvate kinase: pykA.
* dADP <=> dAMP. ATP + dAMP <=> ADP + dADP (R01547, EC 2.7.4.3). Catalysed by adenylate kinase: adk.
* Dimethylallyl diphosphate <=> tRNA containing 6-isopentenyladenosine. Dimethylallyl diphosphate + tRNA adenine <=> Diphosphate + tRNA containing 6-isopentenyladenosine (R01122, EC 2.5.1.75). Catalysed by tRNA dimethylallyltransferase: miaA (GKR41_00212).
* D-Fructose 1-phosphate <=> Glycerone phosphate. D-Fructose 1-phosphate <=> Glycerone phosphate + D-Glyceraldehyde (R02568, EC 4.1.2.13). Catalysed by fructose-bisphosphate aldolase, class II: cbbA.
* beta-D-Glucose <=> beta-D-Glucose 6-phosphate. ATP + beta-D-Glucose <=> ADP + beta-D-Glucose 6-phosphate (R01600, EC 2.7.1.2). Catalysed by glucokinase: glk.
* CDP <=> CMP. ATP + CMP <=> ADP + CDP (R00512, EC 2.7.4.25). Catalysed by CMP/dCMP kinase: cmk (GKR41_00605).
* dCTP <=> dUTP. dCTP + H2O <=> dUTP + Ammonia (R02325, EC 3.5.4.13). Catalysed by dCTP deaminase: dcd (GKR41_00254).
* dUDP <=> dUMP. ATP + dUMP <=> ADP + dUDP (R02098, EC 2.7.4.9). Catalysed by dTMP kinase: tmk.
* L-Serine <=> 5,10-Methylenetetrahydromethanopterin. L-Serine + 5,6,7,8-Tetrahydromethanopterin <=> 5,10-Methylenetetrahydromethanopterin + Glycine + H2O (R09099, EC 2.1.2.1). Catalysed by glycine hydroxymethyltransferase: glyA1.
* Chitobiose <=> N-Acetyl-D-glucosamine. Chitobiose + H2O <=> 2 N-Acetyl-D-glucosamine (R00022, EC 3.2.1.52). Catalysed by beta-N-acetylhexosaminidase: nagZ (GKR41_00565).
* Hydroxyproline <=> L-1-Pyrroline-3-hydroxy-5-carboxylate. Hydroxyproline + NAD+ <=> L-1-Pyrroline-3-hydroxy-5-carboxylate + NADH + H+ (R03291, EC 1.5.1.2). Catalysed by pyrroline-5-carboxylate reductase: proC.
* Hydroxyproline <=> L-1-Pyrroline-3-hydroxy-5-carboxylate. Hydroxyproline + NADP+ <=> L-1-Pyrroline-3-hydroxy-5-carboxylate + NADPH + H+ (R03293, EC 1.5.1.2). Catalysed by pyrroline-5-carboxylate reductase: proC.
* alpha-D-Ribose 1-phosphate <=> D-Ribose 5-phosphate (R01057, EC 5.4.2.2). Catalysed by phosphomannomutase / phosphoglucomutase: algC.
* Thiamin diphosphate <=> Thiamin monophosphate. Thiamin diphosphate + H2O <=> Thiamin monophosphate + Orthophosphate (R00615, EC 3.6.1.-). Catalysed by ribosome biogenesis GTPase / thiamine phosphate phosphatase: rsgA.
* Thiamin diphosphate <=> Thiamin triphosphate. Thiamin diphosphate + ADP <=> Thiamin triphosphate + AMP (R11319, EC 2.7.4.3). Catalysed by adenylate kinase: adk.
* Inositol 1-phosphate <=> myo-Inositol. Inositol 1-phosphate + H2O <=> myo-Inositol + Orthophosphate (R01185, EC 3.1.3.25). Catalysed by myo-inositol-1(or 4)-monophosphatase: suhB.
* Links Ubiquinol and Ubiquinone. 2 Ubiquinol + Oxygen + 4 H+ <=> 2 Ubiquinone + 2 H2O + 4 H+ (R11325, EC 7.1.1.7). Catalysed by cytochrome bd ubiquinol oxidase subunit I: cydA (GKR41_00718); cytochrome bd ubiquinol oxidase subunit II: cydB (GKR41_00719).
* meso-2,6-Diaminoheptanedioate <=> UDP-N-acetylmuramoyl-L-alanyl-gamma-D-glutamyl-meso-2,6-diaminopimelate. ATP + UDP-N-acetylmuramoyl-L-alanyl-D-glutamate + meso-2,6-Diaminoheptanedioate <=> ADP + Orthophosphate + UDP-N-acetylmuramoyl-L-alanyl-gamma-D-glutamyl-meso-2,6-diaminopimelate (R02788, EC 6.3.2.13). Catalysed by UDP-N-acetylmuramoyl-L-alanyl-D-glutamate--2,6-diaminopimelate ligase: murE (GKR41_00129).
* UDP-N-acetylmuramoyl-L-alanyl-gamma-D-glutamyl-meso-2,6-diaminopimelate <=> UDP-N-acetylmuramoyl-L-alanyl-D-glutamyl-6-carboxy-L-lysyl-D-alanyl-D-alanine. ATP + UDP-N-acetylmuramoyl-L-alanyl-gamma-D-glutamyl-meso-2,6-diaminopimelate + D-Alanyl-D-alanine <=> ADP + Orthophosphate + UDP-N-acetylmuramoyl-L-alanyl-D-glutamyl-6-carboxy-L-lysyl-D-alanyl-D-alanine (R04617, EC 6.3.2.10). Catalysed by UDP-N-acetylmuramoyl-tripeptide--D-alanyl-D-alanine ligase: murF (GKR41_00130).
* UDP-N-acetylmuramoyl-L-alanyl-D-glutamyl-6-carboxy-L-lysyl-D-alanyl-D-alanine <=> Undecaprenyl-diphospho-N-acetylmuramoyl-L-alanyl-D-glutamyl-meso-2,6-diaminopimeloyl-D-alanyl-D-alanine. UDP-N-acetylmuramoyl-L-alanyl-D-glutamyl-6-carboxy-L-lysyl-D-alanyl-D-alanine + di-trans,poly-cis-Undecaprenyl phosphate <=> UMP + Undecaprenyl-diphospho-N-acetylmuramoyl-L-alanyl-D-glutamyl-meso-2,6-diaminopimeloyl-D-alanyl-D-alanine (R05630, EC 2.7.8.13). Catalysed by phospho-N-acetylmuramoyl-pentapeptide-transferase: mraY (GKR41_00131).
* Undecaprenyl-diphospho-N-acetylmuramoyl-L-alanyl-D-glutamyl-meso-2,6-diaminopimeloyl-D-alanyl-D-alanine <=> Undecaprenyl-diphospho-N-acetylmuramoyl-(N-acetylglucosamine)-L-alanyl-D-glutamyl-meso-2,6-diaminopimeloyl-D-alanyl-D-alanine. Undecaprenyl-diphospho-N-acetylmuramoyl-L-alanyl-D-glutamyl-meso-2,6-diaminopimeloyl-D-alanyl-D-alanine + UDP-N-acetyl-alpha-D-glucosamine <=> Undecaprenyl-diphospho-N-acetylmuramoyl-(N-acetylglucosamine)-L-alanyl-D-glutamyl-meso-2,6-diaminopimeloyl-D-alanyl-D-alanine + UDP (R05032, EC 2.4.1.227). Catalysed by UDP-N-acetylglucosamine--N-acetylmuramyl-(pentapeptide) pyrophosphoryl-undecaprenol N-acetylglucosamine transferase: murG (GKR41_00134).
* Nicotinate D-ribonucleotide <=> Nicotinate. Nicotinate D-ribonucleotide + Diphosphate + ADP + Orthophosphate <=> Nicotinate + 5-Phospho-alpha-D-ribose 1-diphosphate + ATP + H2O + H+ (R01724, EC 6.3.4.21). Catalysed by nicotinate phosphoribosyltransferase: pncB2 (GKR41_00586).
* NAD+ <=> NADP+. ATP + NAD+ <=> ADP + NADP+ (R00104, EC 2.7.1.23). Catalysed by NAD+ kinase: nadK (GKR41_00203).
* dGDP <=> dGTP. dGTP + Pyruvate <=> dGDP + Phosphoenolpyruvate (R01858, EC 2.7.1.40). Catalysed by pyruvate kinase: pykA.
* dGDP <=> dGMP. ATP + dGMP <=> ADP + dGDP (R02090, EC 2.7.4.8). Catalysed by guanylate kinase: gmk.
* dCDP <=> dCMP. ATP + dCMP <=> ADP + dCDP (R01665, EC 2.7.4.25). Catalysed by CMP/dCMP kinase: cmk.
* L-Alanine <=> D-Alanine (R00401, EC 5.1.1.1). Catalysed by alanine racemase: alr (GKR41_p00033).
* Indole <=> L-Tryptophan. L-Serine + Indole <=> L-Tryptophan + H2O (R00674, EC 4.2.1.20). Catalysed by tryptophan synthase alpha chain: trpA; tryptophan synthase beta chain: trpB.
* Pyridoxal phosphate <=> Pyridoxamine phosphate. Pyridoxamine phosphate + H2O + Oxygen <=> Pyridoxal phosphate + Ammonia + Hydrogen peroxide (R00277, EC 1.4.3.5). Catalysed by pyridoxamine 5'-phosphate oxidase: pdxH.
* 7,8-Diaminononanoate <=> 8-Amino-7-(carboxyamino)nonanoate. 7,8-Diaminononanoate + CO2 <=> 8-Amino-7-(carboxyamino)nonanoate (R12933, EC 6.3.3.3). Catalysed by dethiobiotin synthetase: bioD1.
* Biotin <=> Biotinyl-5'-AMP. ATP + Biotin <=> Diphosphate + Biotinyl-5'-AMP (R01074, EC 6.3.4.15). Catalysed by BirA family transcriptional regulator, biotin operon repressor / biotin---[acetyl-CoA-carboxylase] ligase: birA (GKR41_00737).
* Biotinyl-5'-AMP <=> Holo-[carboxylase]. Biotinyl-5'-AMP + Apo-[carboxylase] <=> AMP + Holo-[carboxylase] (R05145, EC 6.3.4.15). Catalysed by BirA family transcriptional regulator, biotin operon repressor / biotin---[acetyl-CoA-carboxylase] ligase: birA.
* Tetrahydrobiopterin <=> 7,8-Dihydrobiopterin. Tetrahydrobiopterin + NADP+ <=> 7,8-Dihydrobiopterin + NADPH + H+ (R11765, EC 1.5.1.3). Catalysed by dihydrofolate reductase: dfrA.
* myo-Inositol 4-phosphate <=> myo-Inositol. myo-Inositol 4-phosphate + H2O <=> myo-Inositol + Orthophosphate (R01186, EC 3.1.3.25). Catalysed by myo-inositol-1(or 4)-monophosphatase: suhB.
* sn-Glycerol 3-phosphate <=> Glycerol. ATP + Glycerol <=> ADP + sn-Glycerol 3-phosphate (R00847, EC 2.7.1.30). Catalysed by glycerol kinase: glpK (GKR41_p00021).
* sn-Glycerol 3-phosphate <=> 1-Acyl-sn-glycerol 3-phosphate. Acyl phosphate + sn-Glycerol 3-phosphate <=> 1-Acyl-sn-glycerol 3-phosphate + Orthophosphate (R12241, EC 2.3.1.275). Catalysed by acyl phosphate:glycerol-3-phosphate acyltransferase: plsY (GKR41_00215).
* CDP-diacylglycerol <=> Phosphatidylglycerophosphate. CDP-diacylglycerol + sn-Glycerol 3-phosphate <=> CMP + Phosphatidylglycerophosphate (R01801, EC 2.7.8.5). Catalysed by CDP-diacylglycerol---glycerol-3-phosphate 3-phosphatidyltransferase: pgsA (GKR41_00562).
* Phosphatidylglycerophosphate <=> Phosphatidylglycerol. Phosphatidylglycerophosphate + H2O <=> Phosphatidylglycerol + Orthophosphate (R02029, EC 3.1.3.27). Catalysed by phosphatidylglycerophosphatase A: pgpA (GKR41_00170).
* Cardiolipin <=> Phosphatidylglycerol. 2 Phosphatidylglycerol <=> Cardiolipin + Glycerol (R07390, EC 2.7.8.-). Catalysed by cardiolipin synthase A/B: ywiE (GKR41_00439).
* D-Glucose 6-phosphate <=> D-Glucose. ATP + D-Glucose <=> ADP + D-Glucose 6-phosphate (R00299, EC 2.7.1.2). Catalysed by glucokinase: glk.
* D-Glucose 6-phosphate <=> D-Fructose 6-phosphate (R00771, EC 5.3.1.9). Catalysed by glucose-6-phosphate isomerase: pgi.
* Cys-Gly <=> Glycine + L-Cysteine. Cys-Gly + H2O <=> L-Cysteine + Glycine (R00899, EC 3.4.11.1). Catalysed by leucyl aminopeptidase: pepA (GKR41_00244).
* R-S-Cysteinylglycine <=> S-Substituted L-cysteine. R-S-Cysteinylglycine + H2O <=> S-Substituted L-cysteine + Glycine (R04951, EC 3.4.11.1). Catalysed by leucyl aminopeptidase: pepA.
* Glutathione disulfide <=> Glutathione. Hydrogen peroxide + 2 Glutathione <=> Glutathione disulfide + 2 H2O (R00274, EC 1.11.1.9). Catalysed by glutathione peroxidase: gpx1 (GKR41_00440).
* 4-Hydroxy-2-oxoglutarate <=> Glyoxylate. 4-Hydroxy-2-oxoglutarate <=> Pyruvate + Glyoxylate (R00470, EC 4.1.3.42). Catalysed by 2-dehydro-3-deoxyphosphogluconate aldolase / (4S)-4-hydroxy-2-oxoglutarate aldolase: eda.
* L-Asparagine <=> L-Aspartate. L-Asparagine + H2O <=> L-Aspartate + Ammonia (R00485, EC 3.5.1.1). Catalysed by L-asparaginase: ansA (GKR41_00470).
* ITP <=> IDP. ATP + IDP <=> ADP + ITP (R00722, EC 2.7.4.6). Catalysed by nucleoside-diphosphate kinase: ndk.
* ADP-ribose <=> D-Ribose 5-phosphate. ADP-ribose + H2O <=> AMP + D-Ribose 5-phosphate (R01054, EC 3.6.1.13, 3.6.1.-). Catalysed by ADP-ribose diphosphatase: act (GKR41_00311).
* Acyl-[acyl-carrier protein] <=> trans-2,3-Dehydroacyl-[acyl-carrier protein]. Acyl-[acyl-carrier protein] + NADP+ <=> trans-2,3-Dehydroacyl-[acyl-carrier protein] + NADPH + H+ (R01404, EC 1.3.1.10). Catalysed by enoyl-[acyl-carrier protein] reductase I: fabI.
* Pyridoxal <=> Pyridoxamine. Pyridoxamine + H2O + Oxygen <=> Pyridoxal + Ammonia + Hydrogen peroxide (R01710, EC 1.4.3.5). Catalysed by pyridoxamine 5'-phosphate oxidase: pdxH.
* Pyridoxal <=> Pyridoxine. Pyridoxine + Oxygen <=> Pyridoxal + Hydrogen peroxide (R01711, EC 1.4.3.5). Catalysed by pyridoxamine 5'-phosphate oxidase: pdxH.
* (R)-S-Lactoylglutathione <=> (R)-Lactate. (R)-S-Lactoylglutathione + H2O <=> Glutathione + (R)-Lactate (R01736, EC 3.1.2.6). Catalysed by hydroxyacylglutathione hydrolase: gloB (GKR41_00554).
* Nicotinamide D-ribonucleotide <=> NAD+. ATP + Nicotinamide D-ribonucleotide <=> Diphosphate + NAD+ (R00137, EC 2.7.7.18). Catalysed by nicotinate-nucleotide adenylyltransferase: nadD.
* beta-D-Fructose 6-phosphate <=> alpha-D-Glucose 6-phosphate. alpha-D-Glucose 6-phosphate <=> beta-D-Fructose 6-phosphate (R02740, EC 5.3.1.9). Catalysed by glucose-6-phosphate isomerase: pgi.
* 3-Oxoacyl-[acyl-carrier protein] <=> (3R)-3-Hydroxyacyl-[acyl-carrier protein]. (3R)-3-Hydroxyacyl-[acyl-carrier protein] + NADP+ <=> 3-Oxoacyl-[acyl-carrier protein] + NADPH + H+ (R02767, EC 1.1.1.100). Catalysed by 3-oxoacyl-[acyl-carrier protein] reductase: fabG.
* (3R)-3-Hydroxyacyl-[acyl-carrier protein] <=> trans-2,3-Dehydroacyl-[acyl-carrier protein]. (3R)-3-Hydroxyacyl-[acyl-carrier protein] <=> trans-2,3-Dehydroacyl-[acyl-carrier protein] + H2O (R10208, EC 4.2.1.59). Catalysed by 3-hydroxyacyl-[acyl-carrier-protein] dehydratase: fabZ.
* UDP-N-acetylmuramoyl-L-alanine <=> UDP-N-acetylmuramoyl-L-alanyl-D-glutamate. ATP + UDP-N-acetylmuramoyl-L-alanine + D-Glutamate <=> ADP + Orthophosphate + UDP-N-acetylmuramoyl-L-alanyl-D-glutamate (R02783, EC 6.3.2.9). Catalysed by UDP-N-acetylmuramoylalanine--D-glutamate ligase: murD (GKR41_00132).
* UDP-N-acetylmuramoyl-L-alanyl-gamma-D-glutamyl-L-lysine <=> UDPMurNAc(oyl-L-Ala-D-gamma-Glu-L-Lys-D-Ala-D-Ala). ATP + UDP-N-acetylmuramoyl-L-alanyl-gamma-D-glutamyl-L-lysine + D-Alanyl-D-alanine <=> ADP + Orthophosphate + UDPMurNAc(oyl-L-Ala-D-gamma-Glu-L-Lys-D-Ala-D-Ala) (R04573, EC 6.3.2.10). Catalysed by UDP-N-acetylmuramoyl-tripeptide--D-alanyl-D-alanine ligase: murF.
* UDPMurNAc(oyl-L-Ala-D-gamma-Glu-L-Lys-D-Ala-D-Ala) <=> MurAc(oyl-L-Ala-D-gamma-Glu-L-Lys-D-Ala-D-Ala)-diphospho-undecaprenol. UDPMurNAc(oyl-L-Ala-D-gamma-Glu-L-Lys-D-Ala-D-Ala) + di-trans,poly-cis-Undecaprenyl phosphate <=> UMP + MurAc(oyl-L-Ala-D-gamma-Glu-L-Lys-D-Ala-D-Ala)-diphospho-undecaprenol (R05629, EC 2.7.8.13). Catalysed by phospho-N-acetylmuramoyl-pentapeptide-transferase: mraY.
* MurAc(oyl-L-Ala-D-gamma-Glu-L-Lys-D-Ala-D-Ala)-diphospho-undecaprenol <=> Undecaprenyl-diphospho-N-acetylmuramoyl-(N-acetylglucosamine)-L-alanyl-gamma-D-glutamyl-L-lysyl-D-alanyl-D-alanine. MurAc(oyl-L-Ala-D-gamma-Glu-L-Lys-D-Ala-D-Ala)-diphospho-undecaprenol + UDP-N-acetyl-alpha-D-glucosamine <=> Undecaprenyl-diphospho-N-acetylmuramoyl-(N-acetylglucosamine)-L-alanyl-gamma-D-glutamyl-L-lysyl-D-alanyl-D-alanine + UDP (R05662, EC 2.4.1.227). Catalysed by UDP-N-acetylglucosamine--N-acetylmuramyl-(pentapeptide) pyrophosphoryl-undecaprenol N-acetylglucosamine transferase: murG.
* Pantetheine <=> Pantetheine 4'-phosphate. ATP + Pantetheine <=> ADP + Pantetheine 4'-phosphate (R02971, EC 2.7.1.33). Catalysed by type III pantothenate kinase: coaX.
* UDP-N-acetylmuramoyl-L-alanine <=> UDP-N-acetylmuramate. ATP + UDP-N-acetylmuramate + L-Alanine <=> ADP + Orthophosphate + UDP-N-acetylmuramoyl-L-alanine (R03193, EC 6.3.2.8). Catalysed by UDP-N-acetylmuramate--alanine ligase: murC (GKR41_00135).
* Carbamate <=> Carbamoyl phosphate. ATP + Carbamate <=> ADP + Carbamoyl phosphate (R01395, EC 6.3.5.5). Catalysed by carbamoyl-phosphate synthase large subunit: carB; carbamoyl-phosphate synthase small subunit: carA.
* Glutaminyl-tRNA <=> L-Glutamine. ATP + L-Glutamine + tRNA(Gln) <=> AMP + Diphosphate + Glutaminyl-tRNA (R03652, EC 6.1.1.18). Catalysed by glutaminyl-tRNA synthetase: glnS (GKR41_00541).
* Glutaminyl-tRNA <=> L-Glutamyl-tRNA(Gln). Glutaminyl-tRNA + L-Glutamate + Orthophosphate + ADP <=> L-Glutamyl-tRNA(Gln) + L-Glutamine + ATP + H2O (R03905, EC 6.3.5.7). Catalysed by aspartyl-tRNA(Asn)/glutamyl-tRNA(Gln) amidotransferase subunit A: gatA (GKR41_00771); aspartyl-tRNA(Asn)/glutamyl-tRNA(Gln) amidotransferase subunit B: gatB (GKR41_00770); aspartyl-tRNA(Asn)/glutamyl-tRNA(Gln) amidotransferase subunit C: gatC (GKR41_00772).
* Selenohomocysteine <=> L-Selenomethionine. Selenohomocysteine + 5-Methyltetrahydropteroyltri-L-glutamate <=> L-Selenomethionine + Tetrahydropteroyltri-L-glutamate (R09365, EC 2.1.1.14). Catalysed by 5-methyltetrahydropteroyltriglutamate--homocysteine methyltransferase: metE.
* L-Selenomethionine <=> Selenomethionyl-tRNA(Met). ATP + L-Selenomethionine + tRNA(Met) <=> AMP + Diphosphate + Selenomethionyl-tRNA(Met) (R04773, EC 6.1.1.10). Catalysed by methionyl-tRNA synthetase: metG (GKR41_00252).
* (S)-2-Aminobutanoate <=> 2-Oxobutanoate. (S)-2-Aminobutanoate + 2-Oxoglutarate <=> 2-Oxobutanoate + L-Glutamate (R10991, EC 2.6.1.42). Catalysed by branched-chain amino acid aminotransferase: ilvE.
* (S)-2-Aminobutanoate <=> gamma-L-Glutamyl-L-2-aminobutyrate. ATP + L-Glutamate + (S)-2-Aminobutanoate <=> ADP + Orthophosphate + gamma-L-Glutamyl-L-2-aminobutyrate (R10993, EC 6.3.2.2). Catalysed by glutamate---cysteine ligase: gshA.
* gamma-L-Glutamyl-L-2-aminobutyrate <=> Ophthalmate. ATP + gamma-L-Glutamyl-L-2-aminobutyrate + Glycine <=> ADP + Orthophosphate + Ophthalmate (R10994, EC 6.3.2.3). Catalysed by glutathione synthase: gshB.
* Acyl-[acyl-carrier protein] <=> Acyl phosphate. Acyl-[acyl-carrier protein] + Orthophosphate <=> Acyl phosphate + Acyl-carrier protein (R12240, EC 2.3.1.274). Catalysed by phosphate acyltransferase: plsX (GKR41_00579).
* Acyl-[acyl-carrier protein] + Malonyl-[acyl-carrier protein] <=> 3-Oxoacyl-[acyl-carrier protein] + CO2 + Acyl-carrier protein (R02768, EC 2.3.1.179). Catalysed by 3-oxoacyl-[acyl-carrier-protein] synthase II: fabF.

Other genes on the map
* GKR41_00237: stearoyl-CoA desaturase (delta-9 desaturase) [K00507; EC 1.14.19.1]
* atpB (GKR41_00015): ATP synthase subunit a [K02108]
* atpF (GKR41_00017): ATP synthase subunit b [K02109]
* atpH_1 (GKR41_00016): ATP synthase subunit c [K02110]
* atpA (GKR41_00019): ATP synthase subunit alpha [K02111; EC 7.1.2.2, 7.2.2.1]
* atpD1 (GKR41_00021): ATP synthase subunit beta 1 [K02112; EC 7.1.2.2, 7.2.2.1]
* atpH_2 (GKR41_00018): ATP synthase subunit delta [K02113]
* atpC (GKR41_00022): ATP synthase epsilon chain [K02114]
* atpG (GKR41_00020): ATP synthase gamma chain [K02115]
* penA (GKR41_00128): putative peptidoglycan D,D-transpeptidase PenA [K03587; EC 3.4.16.4]
* mrcA (GKR41_00087): Penicillin-binding protein 1A [K05366; EC 2.4.99.28, 3.4.16.4]
* mrdA (GKR41_00776): Peptidoglycan D,D-transpeptidase MrdA [K05515; EC 3.4.16.4]
* dacA (GKR41_00736): D-alanyl-D-alanine carboxypeptidase DacA [K07258; EC 3.4.16.4]

Modules complete in this genome
* Valine/isoleucine biosynthesis, pyruvate => valine / 2-oxobutanoate => isoleucine (M00019)
* Tetrahydrofolate biosynthesis, GTP => THF (M00126)
* Histidine biosynthesis, PRPP => histidine (M00026)
* De novo purine biosynthesis, PRPP + glutamine => IMP (M00048)
* Adenine ribonucleotide biosynthesis, IMP => ADP,ATP (M00049)
* Guanine ribonucleotide biosynthesis, IMP => GDP,GTP (M00050)
* Pyrimidine ribonucleotide biosynthesis, UMP => UDP/UTP,CDP/CTP (M00052)
* Deoxyribonucleotide biosynthesis, ADP/GDP/CDP/UDP => dATP/dGTP/dCTP/dUTP (M00053)
* NADH:quinone oxidoreductase, prokaryotes (M00144)
* Succinate dehydrogenase, prokaryotes (M00149)
* Citrate cycle, first carbon oxidation, oxaloacetate => 2-oxoglutarate (M00010)
* Citrate cycle, second carbon oxidation, 2-oxoglutarate => oxaloacetate (M00011)
* Glycolysis, core module involving three-carbon compounds (M00002)
* PRPP biosynthesis, ribose-5P => PRPP (M00005)
* Glutathione biosynthesis, glutamate => glutathione (M00118)
* Entner-Doudoroff pathway, glucose-6P => glyceraldehyde-3P + pyruvate (M00008)
* Citrate cycle (TCA cycle, Krebs cycle) (M00009)
* Lysine biosynthesis, succinyl-DAP pathway, aspartate => lysine (M00016)
* Threonine biosynthesis, aspartate => homoserine => threonine (M00018)
* Coenzyme A biosynthesis, pantothenate => CoA (M00120)
* UDP-Glc biosynthesis, Glc => UDP-Glc (M00549)
* F-type ATPase, prokaryotes and chloroplasts (M00157)
* Leucine biosynthesis, 2-oxoisovalerate => 2-oxoisocaproate (M00432)
* Fatty acid biosynthesis, initiation (M00082)
* Fatty acid biosynthesis, elongation (M00083)
* Phosphatidylethanolamine (PE) biosynthesis, PA => PS => PE (M00093)
* Arginine biosynthesis, ornithine => arginine (M00844)
* dTDP-L-Rha biosynthesis, Glc-1P => dTDP-L-Rha (M00793)
* Lipoic acid biosynthesis, plants and bacteria, octanoyl-ACP => dihydrolipoyl-E2/H (M00881)
* UDP-GlcNAc biosynthesis, prokaryotes, Fru-6P => UDP-GlcNAc (M00909)
* UDP-MurNAc biosynthesis, Fru-6P => UDP-MurNAc (M00995)

Related pathways
* Glycolysis / Gluconeogenesis; Citrate cycle (TCA cycle); Pentose phosphate pathway; Pentose and glucuronate interconversions; Fructose and mannose metabolism; Galactose metabolism; Fatty acid biosynthesis; Oxidative phosphorylation; Arginine biosynthesis; Purine metabolism; Pyrimidine metabolism; Alanine, aspartate and glutamate metabolism; Glycine, serine and threonine metabolism; Monobactam biosynthesis; Cysteine and methionine metabolism; Valine, leucine and isoleucine degradation; Valine, leucine and isoleucine biosynthesis; Lysine biosynthesis; Lysine degradation; Arginine and proline metabolism; Histidine metabolism; Tyrosine metabolism; Phenylalanine metabolism; Phenylalanine, tyrosine and tryptophan biosynthesis; Novobiocin biosynthesis; Selenocompound metabolism; Cyanoamino acid metabolism; D-Amino acid metabolism; Glutathione metabolism; Starch and sucrose metabolism; Amino sugar and nucleotide sugar metabolism; Streptomycin biosynthesis; Polyketide sugar unit biosynthesis; Acarbose and validamycin biosynthesis; O-Antigen nucleotide sugar biosynthesis; Peptidoglycan biosynthesis; Teichoic acid biosynthesis; Glycerolipid metabolism; Inositol phosphate metabolism; Glycerophospholipid metabolism; Pyruvate metabolism; Glyoxylate and dicarboxylate metabolism; Propanoate metabolism; Butanoate metabolism; C5-Branched dibasic acid metabolism; One carbon pool by folate; Methane metabolism; Carbon fixation by Calvin cycle; Other carbon fixation pathways; Thiamine metabolism; Riboflavin metabolism; Vitamin B6 metabolism; Nicotinate and nicotinamide metabolism; Pantothenate and CoA biosynthesis; Biotin metabolism; Lipoic acid metabolism; Folate biosynthesis; Porphyrin metabolism; Terpenoid backbone biosynthesis; Biosynthesis of unsaturated fatty acids
